One subsystem of SRR22360833_bin.1 (ParkinsonLab/Chicken_microbiome), a genome-scale metabolic model of an organism or community that the file does not name: 8 reactions and 3 genes.

- Glucose-1-phosphate <-> D-glucose-6-phosphate in the cytosol. alpha-D-Glucose 1-phosphate 1,6-phosphomutase (EC 5.4.2.2, 2.7.5.1), encoded by k141_122075_6481_4970 or k141_46732_4164_2578. KEGG R08639; MetaNetX MNXR102548.
- Ribose 1-phosphate <-> ribose-5-phosphate in the cytosol. D-Ribose 1,5-phosphomutase (EC 5.4.2.2, 2.7.5.1), encoded by k141_122075_6481_4970 or k141_46732_4164_2578. MetaNetX MNXR106810.
- ATP + Galactose -> H+ + ADP + D-Galactose 1-phosphate in the cytosol. ATP:D-galactose 1-phosphotransferase (EC 2.7.1.6), encoded by k141_136342_1049_3. KEGG R01092; MetaNetX MNXR99985.
- alpha-D-Hexose 1-phosphate <-> alpha-D-Hexose 6-phosphate in the cytosol. alpha-D-Hexose 1-phosphate 1,6-phosphomutase (EC 5.4.2.2, 2.7.5.1), encoded by k141_122075_6481_4970 or k141_46732_4164_2578. KEGG R03319; MetaNetX MNXR108091.
- Glucose-1-phosphate <-> beta-D-Glucose 6-phosphate in the cytosol. alpha-D-glucose 1,6-phosphomutase (EC 5.4.2.2, 2.7.5.1), encoded by k141_122075_6481_4970 or k141_46732_4164_2578.
- Ribose 1-phosphate <-> alpha-D-Ribose 5-phosphate in the cytosol. D-Ribose 1,5-phosphomutase (EC 5.4.2.2, 2.7.5.1), encoded by k141_122075_6481_4970 or k141_46732_4164_2578.
- ATP + beta D-Galactose -> H+ + ADP + D-Galactose 1-phosphate in the cytosol. ATP:D-galactose 1-phosphotransferase (EC 2.7.1.6), encoded by k141_136342_1049_3.
- ATP + alpha-D-Galactose -> H+ + ADP + D-Galactose 1-phosphate in the cytosol. ATP:D-galactose 1-phosphotransferase (EC 2.7.1.6), encoded by k141_136342_1049_3.

Genes: k141_122075_6481_4970, k141_46732_4164_2578, k141_136342_1049_3

Subsystem: D-galactose degradation I (Leloir pathway)